One subsystem of AGORA2 Escherichia coli PA48, a genome-scale metabolic model of Escherichia coli PA48, version 2.01: 18 reactions and 16 genes.

1. L-aspartate oxidase, EC 1.4.3.16
   L-aspartate + H2O + O2 -> Hydrogen peroxide + Ammonium + Oxaloacetate  (cytosol)
   Genes: BC52_RS10000

2. L-aspartate oxidase, EC 1.4.3.16
   L-aspartate + Fumarate -> H+ + Iminoaspartate + Succinate  (cytosol)

3. quinolinate synthase, EC 4.1.99.-
   Dihydroxyacetone phosphate + Iminoaspartate -> 2 H2O + phosphate + quinolinate(2-)  (cytosol)
   Genes: 1005513.3.701.peg

4. Nicotinate-Nucleotide Diphosphorylase (Carboxylating), EC 2.4.2.19
   2 H+ + 5-Phospho-alpha-D-ribose 1-diphosphate + quinolinate(2-) -> CO2 + Nicotinate D-ribonucleotide + Diphosphate  (cytosol)
   Genes: 1005513.3.42.peg

5. Nicotinate-Nucleotide Adenylyltransferase, EC 2.7.7.1, 2.7.7.18
   ATP + H+ + Nicotinate D-ribonucleotide -> Deamino-NAD+ + Diphosphate  (cytosol)
   Genes: 1005513.3.627_4.peg

6. NAD synthase (nh3), EC 6.3.1.5, 6.3.5.1
   ATP + Deamino-NAD+ + Ammonium -> AMP + H+ + NAD+ + Diphosphate  (cytosol)
   Genes: 1005513.3.1990.peg

7. Nicotinate-nucleotide dimethylbenzimidazole phosphoribosyltransferase, EC 2.4.2.21
   5,6-Dimethylbenzimidazole + Nicotinate D-ribonucleotide -> N1-(5-Phospho-alpha-D-ribosyl)-5,6-dimethylbenzimidazole + H+ + Nicotinate  (cytosol)
   Genes: BC52_RS13180

8. NAPRTase, EC 2.4.2.11
   H+ + Nicotinate + 5-Phospho-alpha-D-ribose 1-diphosphate -> Nicotinate D-ribonucleotide + Diphosphate  (cytosol)
   Genes: BC52_RS19545

9. Nicotinate D-Ribonucleotide Phosphohydrolase, EC 3.1.3.-, 3.1.3.5
   H2O + Nicotinate D-ribonucleotide -> Nicotinate D-ribonucleoside + phosphate  (cytosol)
   Genes: BC52_RS21560

10. nucleotide phosphatase, EC 2.4.2.1
   H+ + Nicotinate + alpha-D-Ribose 1-phosphate <-> Nicotinate D-ribonucleoside + phosphate  (cytosol)
   Genes: BC52_RS01460

11. L-aspartate oxidase, EC 1.4.3.16
   L-aspartate + O2 -> Hydrogen peroxide + H+ + Iminoaspartate  (cytosol)
   Genes: 1005513.3.3028.peg

12. NAD Kinase, EC 2.7.1.23
   ATP + NAD+ -> ADP + H+ + NADP+  (cytosol)
   Genes: BC52_RS09825

13. NAD kinase (dTTP), EC 2.7.1.23
   dTTP + NAD+ -> dTDP + H+ + NADP+  (cytosol)
   Genes: BC52_RS09825

14. nicotinamide-nucleotide adenylyltransferase, EC 2.7.7.1, 2.7.7.18
   ATP + H+ + NMN -> NAD+ + Diphosphate  (cytosol)
   Genes: BC52_RS01430

15. NMN phosphatase, EC 3.1.3.2
   ADP + H+ + NMN -> ATP + N-Ribosylnicotinamide  (cytosol)
   Genes: BC52_RS01430

16. Purine-Nucleoside Phosphorylase, EC 2.4.2.-, 2.4.2.1
   phosphate + N-Ribosylnicotinamide <-> H+ + Nicotinamide + alpha-D-Ribose 1-phosphate  (cytosol)
   Genes: BC52_RS01460

17. nicotinamidase, EC 3.5.1.19
   H2O + Nicotinamide -> Nicotinate + Ammonium  (cytosol)
   Genes: BC52_RS14605

18. NAD(P) transhydrogenase (B-specific), EC 1.6.1.1
   NAD+ + NADPH <-> NADH + NADP+  (cytosol)
   Genes: BC52_RS00040 or BC52_RS15430 or BC52_RS15435

Genes: BC52_RS10000, 1005513.3.3028.peg, BC52_RS09825, 1005513.3.1990.peg, BC52_RS19545, BC52_RS01430, BC52_RS14605, 1005513.3.627_4.peg, BC52_RS13180, 1005513.3.42.peg, BC52_RS01460, BC52_RS21560, 1005513.3.701.peg, BC52_RS00040, BC52_RS15430, BC52_RS15435

Subsystem: NAD metabolism